Clostridium_sp_M62 (aitorres2/Analysis-of-Metabolic-Interactions-in-a-Synthetic-Consortium-Including-Butyrogenic-Gut-Microbes): sucrose degradation V (sucrose alpha-glucosidase)
Organism: an organism or community that the file does not name
11 reactions and 7 genes.

- H2O + Sucrose -> D-Glucose + D-Fructose in the cytosol. sucrose glucohydrolase (EC 3.2.1.26, 3.2.1.48), encoded by contig_12_413524_410237 or contig_16_166355_164832 or contig_36_58443_56782. KEGG R00801, R06087; MetaNetX MNXR104638.
- ATP + D-Fructose -> H+ + ADP + D-fructose-1-phosphate in the cytosol. ATP:D-fructose 1-phosphotransferase (EC 2.7.1.3), encoded by contig_24_178314_178895. KEGG R00866; MetaNetX MNXR100936.
- D-fructose-1-phosphate <-> Glycerone-phosphate + D-Glyceraldehyde in the cytosol. D-Fructose 1-phosphate D-glyceraldehyde-3-phosphate-lyase (EC 4.1.2.13, 4.1.2.7), encoded by contig_36_116684_115827. KEGG R02568; MetaNetX MNXR99460.
- Glyceraldehyde3-phosphate <-> Glycerone-phosphate in the cytosol. D-glyceraldehyde-3-phosphate aldose-ketose-isomerase (EC 5.3.1.1), encoded by contig_13_22488_21751. KEGG R01015; MetaNetX MNXR104918.
- D-fructose-1,6-bisphosphate <-> Glycerone-phosphate + Glyceraldehyde3-phosphate in the cytosol. D-fructose-1,6-bisphosphate D-glyceraldehyde-3-phosphate-lyase (glycerone-phosphate-forming) (EC 4.1.2.13, 4.1.2.7), encoded by contig_36_116684_115827. KEGG R01068; MetaNetX MNXR99459.
- Sedoheptulose 1,7-bisphosphate <-> Glycerone-phosphate + D-Erythrose4-phosphate in the cytosol. Sedoheptulose 1,7-bisphosphate D-glyceraldehyde-3-phosphate-lyase (EC 4.1.2.13, 4.1.2.7), encoded by contig_36_116684_115827. KEGG R01829; MetaNetX MNXR99461.
- 1,6-di-O-phosphonato-beta-D-fructofuranose <-> Glycerone-phosphate + Glyceraldehyde3-phosphate in the cytosol. beta-D-fructose-1,6-bisphosphate D-glyceraldehyde-3-phosphate-lyase (glycerone-phosphate-forming) (EC 4.1.2.13, 4.1.2.7), encoded by contig_36_116684_115827.
- ATP + D-Glyceraldehyde -> H+ + ADP + Glyceraldehyde3-phosphate in the cytosol. ATP:D-glyceraldehyde 3-phosphotransferase (EC 2.7.1.28), encoded by contig_36_200607_199624. KEGG R01059; MetaNetX MNXR104940.
- ATP + Volemulose -> ADP + Sedoheptulose 1-phosphate in the cytosol. ATP:sedoheptulose 1-phosphotransferase (EC 2.7.1.3), encoded by contig_24_178314_178895. KEGG R03819; MetaNetX MNXR108451.
- H2O + Sucrose -> ALPHA-D-GLUCOSE + FRUCTOSE in the cytosol. sucrose alpha-glucohydrolase (EC 3.2.1.26, 3.2.1.48), encoded by contig_12_413524_410237.
- ATP + beta-D-Sedoheptulose -> ADP + Sedoheptulose 1-phosphate in the cytosol. ATP:sedoheptulose 1-phosphotransferase (EC 2.7.1.3), encoded by contig_24_178314_178895.

Genes: contig_12_413524_410237, contig_16_166355_164832, contig_36_58443_56782, contig_24_178314_178895, contig_13_22488_21751, contig_36_200607_199624, contig_36_116684_115827